Chlorocyclohexane and chlorobenzene degradation in Francisella sp. (strain TX077308)
Subsystem of Path2Models BMID000000141183, a genome-scale metabolic model of Francisella sp. (strain TX077308). It holds 2 reactions and 2 genes.
The model assigns no subsystems; reactions are grouped by the KEGG pathway of their KEGG reaction, so a group may be only a fragment of its pathway. Arrows are two-way because the pipeline did not curate directions.

1. 4-carboxymethylenebut-2-en-4-olide lactonohydrolase (MNXR60298_i), EC 3.1.1.45
   H2O + trans-dienelactone <=> H(+) + maleylacetate  (intracellular)
   Genes: MetaCyc_GHZ6_27_MONOMER or MetaCyc_GHZ6_174_MONOMER
   KEGG R06838

2. 4-Carboxymethylenebut-2-en-4-olide lactonohydrolase (MNXR10798_i), EC 3.1.1.45
   H2O + 4-carboxylatomethylenebut-2-en-4-olide <=> H(+) + maleylacetate  (intracellular)
   Genes: MetaCyc_GHZ6_27_MONOMER or MetaCyc_GHZ6_174_MONOMER
   KEGG R03893

Genes: MetaCyc_GHZ6_27_MONOMER, MetaCyc_GHZ6_174_MONOMER